Pseudomonas_SEED_model (Devlin-Moyer/macaw): Fructose and mannose metabolism
Organism: Pseudomonas putida KT2440
9 reactions and 14 genes.
The model file names no subsystems; reactions are grouped by the subsystem or pathway that their identifiers have in BiGG, VMH, KEGG or MetaCyc, so a group may be only a fragment of its pathway.

reaction | equation | compartment | EC | gene rule | PMID
rxn01492_c0: ATP:D-fructose-1-phosphate 6-phosphotransferase | ATP + D-fructose-1-phosphate <=> ADP + H+ + D-fructose-1,6-bisphosphate | cytosol_0 | 2.7.1.56 | unknown gene and PP_0794 | -
rxn02262_c0: ATP:6-deoxy-L-galactose 1-phosphotransferase | ATP + L-Fucose <=> ADP + H+ + L-Fucose 1-phosphate | cytosol_0 | 2.7.1.52 | PP_0794 | -
rxn01870_c0: D-Fructose 1-phosphate D-glyceraldehyde-3-phosphate-lyase | D-fructose-1-phosphate <=> Glycerone-phosphate + D-Glyceraldehyde | cytosol_0 | 4.1.2.13 | PP_4960 | -
rxn00780_c0: ATP:D-glyceraldehyde 3-phosphotransferase | ATP + D-Glyceraldehyde <=> ADP + H+ + Glyceraldehyde3-phosphate | cytosol_0 | 2.7.1.28 | PP_1212 or PP_3134 or PP_3178 or PP_2381 | -
rxn02617_c0: L-Fuconate hydro-lyase | L-Fuconate <=> H2O + 2-Dehydro-3-deoxy-L-fuconate | cytosol_0 | 4.2.1.68 | PP_2831 | -
rxn01329_c0: D-Mannose 6-phosphate 1,6-phosphomutase | D-mannose-6-phosphate <=> D-Mannose1-phosphate | cytosol_0 | 5.4.2.8 | PP_1777 or PP_5288 | -
rxn00641_c0: GTP:alpha-D-mannose-1-phosphate guanylyltransferase | GTP + D-Mannose1-phosphate <=> PPi + GDP-mannose | cytosol_0 | 2.7.7.13 | (PP_1277 or PP_1776) or (PP_1277 or PP_1776) | -
rxn00642_c0: GDP mannose 4 6 hydro lyase GDP 4 dehydro 6 deoxy D mannose forming | GDP-mannose => H2O + GDP-4-dehydro-D-rhamnose | cytosol_0 | 4.2.1.47 | PP_1800 or PP_1799 | -
rxn00638_c0: GDP-D-mannose:NAD+ 6-oxidoreductase | H2O + 2 NAD + GDP-mannose <=> 2 NADH + 3 H+ + GDP-D-mannuronate | cytosol_0 | 1.1.1.132 | PP_1288 or PP_1288 | -